One subsystem of AGORA 1.03 Enterococcus caccae ATCC BAA-1240, a genome-scale metabolic model of Enterococcus caccae ATCC BAA-1240: 11 reactions and 15 genes.

1. 3-deoxy-D-arabino-heptulosonate 7-phosphate synthetase, EC 2.5.1.54
   D-Erythrose 4-phosphate + H2O + Phosphoenolpyruvate -> 2-Dehydro-3-deoxy-D-arabino-heptonate 7-phosphate + phosphate  (cytosol)
   Genes: unknown gene and g.30368.CDS.67 and g.30368.CDS.508

2. 3-dehydroquinate synthase, EC 4.2.3.4
   2-Dehydro-3-deoxy-D-arabino-heptonate 7-phosphate -> 3-Dehydroquinate + phosphate  (cytosol)
   Genes: g.30368.CDS.195

3. 3-dehydroquinate dehydratase, irreversible, EC 4.2.1.10
   3-Dehydroquinate -> 3-Dehydroshikimate + H2O  (cytosol)
   Genes: g.30368.CDS.1967

4. shikimate dehydrogenase, EC 1.1.1.25, 1.1.1.282
   3-Dehydroshikimate + H+ + NADPH <-> NADP+ + Shikimate  (cytosol)
   Genes: g.30368.CDS.573 or g.30368.CDS.1367

5. shikimate kinase, EC 2.7.1.71
   ATP + Shikimate -> ADP + H+ + Shikimate 5-phosphate  (cytosol)
   Genes: 1158612.3.peg.2340

6. 3-phosphoshikimate 1-carboxyvinyltransferase, EC 2.5.1.19
   Phosphoenolpyruvate + Shikimate 5-phosphate <-> 5-O-(1-Carboxyvinyl)-3-phosphoshikimate + phosphate  (cytosol)
   Genes: 1158612.3.peg.2339

7. chorismate synthase, EC 4.2.3.5
   5-O-(1-Carboxyvinyl)-3-phosphoshikimate -> chorismate + phosphate  (cytosol)
   Genes: 1158612.3.peg.2337

8. chorismate mutase, EC 5.4.99.5
   chorismate -> Prephenate  (cytosol)

9. L-arogenate:2-oxoglutarate aminotransferase
   L-Arogenate + Oxaloacetate <-> L-aspartate(1-) + Prephenate  (cytosol)
   Genes: 1158612.3.peg.1660 or 1158612.3.peg.1775 or 1158612.3.peg.2276 or 1158612.3.peg.947

10. prephenate dehydratase, EC 4.2.1.51, 4.2.1.91
   H+ + Prephenate -> CO2 + H2O + keto-phenylpyruvate  (cytosol)
   Genes: 1158612.3.peg.2341

11. Phenylalanine Transaminase, EC 2.6.1.1, 2.6.1.5, 2.6.1.57
   2-Oxoglutarate + L-phenylalanine <-> L-glutamate(1-) + keto-phenylpyruvate  (cytosol)
   Genes: 1158612.4.peg.1008

Subsystem: Phenylalanine metabolism